Propanoate metabolism in an organism or community that the file does not name
Subsystem of BF_RA (itsamit/BovineGut), a genome-scale metabolic model of an organism or community that the file does not name. It holds 17 reactions and 18 genes.
The model file names no subsystems; reactions are grouped by the subsystem or pathway that their identifiers have in BiGG, VMH, KEGG or MetaCyc, so a group may be only a fragment of its pathway.

1. (S)-2-Methyl-3-oxopropanoyl-CoA:pyruvate carboxyltransferase (rxn00678_c0ra), EC 2.1.3.1
   D-methylmalonyl-CoA + Pyruvate ⇌ Propionyl-CoA + Oxaloacetate  (c0ra)
   Genes: fig|6666666.1104744.peg.2011

2. Malonyl CoA pyruvate carboxytransferase (rxn00258_c0ra), EC 2.1.3.1
   Malonyl-CoA + Pyruvate ⇌ Acetyl-CoA + Oxaloacetate  (c0ra)
   Genes: fig|6666666.1104744.peg.2011

3. propanoyl CoA formate C propanoyltransferase (rxn04794_c0ra), EC 2.3.1.-, 2.3.1.54
   CoA + 2-Oxobutyrate ⇌ Formate + Propionyl-CoA  (c0ra)
   Genes: fig|6666666.1104744.peg.1284 or fig|6666666.1104744.peg.1286

4. propanoyl CoA phosphate propanoyltransferase (rxn00670_c0ra), EC 2.3.1.-, 2.3.1.222, 2.3.1.8
   Phosphate + Propionyl-CoA ⇌ Propionyl phosphate + CoA  (c0ra)
   Genes: fig|6666666.1104744.peg.299

5. ATP propanoate phosphotransferase (rxn00985_c0ra), EC 2.7.2.1, 2.7.2.15
   Propionate + ATP ⇌ ADP + Propionyl phosphate  (c0ra)
   Genes: fig|6666666.1104744.peg.1799

6. 3 oxopropanoate NADP plus oxidoreductase CoA malonylating (rxn00532_c0ra), EC 1.2.1.-, 1.2.1.18, 1.2.1.75
   3-Oxopropanoate + NADP + CoA ⇌ NADPH + H+ + Malonyl-CoA  (c0ra)
   Genes: fig|6666666.1104744.peg.2404

7. glycerone phosphate phosphate lyase methylglyoxal forming (rxn00748_c0ra), EC 4.2.3.3
   Glycerone-phosphate → 2-Oxopropanal + Phosphate  (c0ra)
   Genes: fig|6666666.1104744.peg.499

8. (S)-2-Methyl-3-oxopropanoyl-CoA:pyruvate carboxyltransferase (rxn00678_c0bf), EC 2.1.3.1
   D-methylmalonyl-CoA + Pyruvate ⇌ Propionyl-CoA + Oxaloacetate  (c0bf)
   Genes: fig|6666666.1032887.peg.942

9. Malonyl CoA pyruvate carboxytransferase (rxn00258_c0bf), EC 2.1.3.1
   Malonyl-CoA + Pyruvate ⇌ Acetyl-CoA + Oxaloacetate  (c0bf)
   Genes: fig|6666666.1032887.peg.942

10. propanoyl CoA formate C propanoyltransferase (rxn04794_c0bf), EC 2.3.1.-, 2.3.1.54
   CoA + 2-Oxobutyrate ⇌ Formate + Propionyl-CoA  (c0bf)
   Genes: fig|6666666.1032887.peg.2820

11. propanoyl CoA phosphate propanoyltransferase (rxn00670_c0bf), EC 2.3.1.-, 2.3.1.222, 2.3.1.8
   Phosphate + Propionyl-CoA ⇌ Propionyl phosphate + CoA  (c0bf)
   Genes: fig|6666666.1032887.peg.539

12. ATP propanoate phosphotransferase (rxn00985_c0bf), EC 2.7.2.1, 2.7.2.15
   ATP + Propionate ⇌ ADP + Propionyl phosphate  (c0bf)
   Genes: fig|6666666.1032887.peg.540

13. S methylmalonyl CoA carboxy lyase propanoyl CoA forming (rxn00672_c0bf), EC 4.1.1.41, 4.1.1.94, 7.2.4.3
   H+ + D-methylmalonyl-CoA → CO2 + Propionyl-CoA  (c0bf)
   Genes: fig|6666666.1032887.peg.2331 or fig|6666666.1032887.peg.2334

14. 3 oxopropanoate NADP plus oxidoreductase CoA malonylating (rxn00532_c0bf), EC 1.2.1.-, 1.2.1.18, 1.2.1.75
   3-Oxopropanoate + NADP + CoA ⇌ NADPH + H+ + Malonyl-CoA  (c0bf)
   Genes: fig|6666666.1032887.peg.18

15. glycerone phosphate phosphate lyase methylglyoxal forming (rxn00748_c0bf), EC 4.2.3.3
   Glycerone-phosphate → 2-Oxopropanal + Phosphate  (c0bf)
   Genes: fig|6666666.1032887.peg.521 or fig|6666666.1032887.peg.1108

16. Propane-1,2-diol:NAD+ oxidoreductase (rxn01615_c0bf), EC 1.1.1.77
   1,2-Propanediol + NAD ⇌ L-Lactaldehyde + NADH + H+  (c0bf)
   Genes: fig|6666666.1032887.peg.518 or fig|6666666.1032887.peg.518

17. 2-Hydroxybutyrate:NAD+ oxidoreductase (rxn00741_c0bf), EC 1.1.1.27
   2-Hydroxybutyrate + NAD ⇌ NADH + H+ + 2-Oxobutyrate  (c0bf)
   Genes: fig|6666666.1032887.peg.116